KBase model GCF_000231405.2: Inorganic Ion Transport and Metabolism
Organism: Desulfitobacterium metallireducens DSM 15288
7 reactions and 10 genes.
The model file names no subsystems; reactions are grouped by the subsystem or pathway that their identifiers have in BiGG, VMH, KEGG or MetaCyc, so a group may be only a fragment of its pathway.

1. Cadmium-translocating P-type ATPase, EC 3.6.3.3, 3.6.3.46, 3.A.3.-.-
   H2O [cytosol] + ATP [cytosol] + Cd2+ [cytosol] -> ADP [cytosol] + Phosphate [cytosol] + H+ [cytosol] + Cd2+ [extracellular space]
   Genes: DESME_RS03385 and DESME_RS10930

2. iron (II) transport via ABC system
   H2O [cytosol] + ATP [cytosol] + Fe2+ [extracellular space] -> ADP [cytosol] + Phosphate [cytosol] + H+ [cytosol] + Fe2+ [cytosol]
   Genes: DESME_RS05905

3. phosphate-transporting ATPase, EC 3.6.3.27, 3.A.1.7.-, 7.3.2.1
   H2O [cytosol] + ATP [cytosol] + Phosphate [extracellular space] <-> ADP [cytosol] + 2 Phosphate [cytosol] + H+ [cytosol]
   Genes: DESME_RS03480 and DESME_RS03495 and DESME_RS03485 and DESME_RS03490

4. zinc transport via ABC system, EC 3.A.1.15.-, 7.2.2.s
   H2O [cytosol] + ATP [cytosol] + Zn2+ [extracellular space] -> ADP [cytosol] + Phosphate [cytosol] + Zn2+ [cytosol] + H+ [cytosol]
   Genes: DESME_RS04980 and DESME_RS04985 and DESME_RS04975

5. ATP phosphohydrolase (ferric-ion-transporting), EC 3.6.3.30, 7.2.2.e
   H2O [cytosol] + ATP [cytosol] + fe3 [extracellular space] -> ADP [cytosol] + Phosphate [cytosol] + H+ [cytosol] + fe3 [cytosol]

6. Mercury (Hg+2) ABC transporter
   H2O [cytosol] + ATP [cytosol] + Hg2+ [cytosol] -> ADP [cytosol] + Phosphate [cytosol] + H+ [cytosol] + Hg2+ [extracellular space]
   Genes: DESME_RS03385 and DESME_RS10930

7. Hydrogen sulfide oxidation
   Sulfate + H+ -> 2 O2 + H2S  (cytosol)